KBase model GCF_000092905.1: Arginine and proline metabolism
Organism: Kyrpidia tusciae DSM 2912
23 reactions and 30 genes.
The model file names no subsystems; reactions are grouped by the subsystem or pathway that their identifiers have in BiGG, VMH, KEGG or MetaCyc, so a group may be only a fragment of its pathway.

reaction | equation | compartment | EC | gene rule | PMID
rxn09188_c0: Proline dehydrogenase | FAD + L-Proline <-> FADH2 + 1-Pyrroline-5-carboxylate | cytosol | 1.5.99.8 | BTUS_RS04210 | -
rxn00931_c0: L-Proline:NADP+ 5-oxidoreductase | NADP + L-Proline <-> NADPH + 2 H+ + 1-Pyrroline-5-carboxylate | cytosol | 1.5.1.2 | BTUS_RS03135 | -
rxn00929_c0: L-Proline:NAD+ 5-oxidoreductase | NAD + L-Proline <-> NADH + 2 H+ + 1-Pyrroline-5-carboxylate | cytosol | 1.5.1.2 | BTUS_RS03135 | -
rxn01637_c0: N2-Acetyl-L-ornithine:2-oxoglutarate aminotransferase | 2-Oxoglutarate + N-Acetylornithine <-> L-Glutamate + 2-Acetamido-5-oxopentanoate | cytosol | 2.6.1.11 | BTUS_RS11380 | -
rxn00179_c0: ATP:L-glutamate 5-phosphotransferase | ATP + L-Glutamate <-> ADP + L-Glutamyl 5-phosphate | cytosol | 2.7.2.11 | BTUS_RS04740 | -
rxn02373_c0: L-glutamate-5-semialdehyde:NADP+ 5-oxidoreductase (phosphorylating) | NADPH + H+ + L-Glutamyl 5-phosphate -> NADP + Phosphate + L-Glutamate5-semialdehyde | cytosol | 1.2.1.41 | BTUS_RS04745 | -
rxn02374_c0: L-glutamate 5-semialdehyde dehydratase (spontaneous) | L-Glutamate5-semialdehyde -> H2O + H+ + 1-Pyrroline-5-carboxylate | cytosol | - | - | -
rxn00467_c0: L-Ornithine:2-oxo-acid aminotransferase | 2-Oxoglutarate + Ornithine <-> L-Glutamate + L-Glutamate5-semialdehyde | cytosol | 2.6.1.13 | BTUS_RS09720 | -
rxn00192_c0: Acetyl-CoA:L-glutamate N-acetyltransferase | Acetyl-CoA + L-Glutamate -> CoA + H+ + N-Acetyl-L-glutamate | cytosol | 2.3.1.1 | BTUS_RS05385 and BTUS_RS11395 | -
rxn01636_c0: N2-Acetyl-L-ornithine:L-glutamate N-acetyltransferase | L-Glutamate + N-Acetylornithine <-> Ornithine + N-Acetyl-L-glutamate | cytosol | 2.3.1.35 | BTUS_RS11395 | -
rxn00469_c0: N2-Acetyl-L-ornithine amidohydrolase | H2O + N-Acetylornithine <-> Acetate + Ornithine | cytosol | 3.5.1.14, 3.5.1.16 | BTUS_RS15220 | -
rxn01019_c0: Carbamoyl-phosphate:L-ornithine carbamoyltransferase | Ornithine + Carbamoylphosphate -> Phosphate + H+ + Citrulline | cytosol | 2.1.3.3 | BTUS_RS11060 | -
rxn01917_c0: ATP:N-acetyl-L-glutamate 5-phosphotransferase | ATP + N-Acetyl-L-glutamate <-> ADP + n-acetylglutamyl-phosphate | cytosol | 2.7.2.8 | BTUS_RS11390 | -
rxn02465_c0: N-acetyl-L-glutamate-5-semialdehyde:NADP+ 5-oxidoreductase (phosphrylating) | NADPH + H+ + n-acetylglutamyl-phosphate -> NADP + Phosphate + 2-Acetamido-5-oxopentanoate | cytosol | 1.2.1.38 | BTUS_RS11400 | -
rxn00183_c0: L-Glutamate 5-semialdehyde:NAD+ oxidoreductase | H2O + NAD + L-Glutamate5-semialdehyde -> NADH + L-Glutamate + 2 H+ | cytosol | 1.2.1.88, 1.5.1.12 | BTUS_RS02575 and BTUS_RS04205 | -
rxn02275_c0: 4-Guanidinobutanamide amidohydrolase | H2O + 4-Guanidinobutanamide -> NH3 + 4-Guanidinobutanoate | cytosol | 3.5.1.4 | BTUS_RS15520 | -
rxn00405_c0: L-arginine carboxy-lyase (agmatine-forming) | L-Arginine + H+ -> CO2 + Agmatine | cytosol | 4.1.1.19 | BTUS_RS02420 | -
rxn00858_c0: Agmatine amidinohydrolase | H2O + Agmatine -> Urea + Putrescine | cytosol | 3.5.3.11 | BTUS_RS16320 | -
rxn00394_c0: L-Arginine amidinohydrolase | H2O + L-Arginine -> Ornithine + Urea | cytosol | 3.5.3.1 | BTUS_RS00995 | -
rxn02359_c0: trans-4-Hydroxy-L-proline:(acceptor) oxidoreductase | FAD + trans-4-Hydroxy-L-proline <-> FADH2 + 3-Hydroxy-L-1-pyrroline-5-carboxylate | cytosol | 1.5.-.- | BTUS_RS04210 | -
rxn01459_c0: 4-Aminobutyraldehyde:NAD+ oxidoreductase | H2O + NADP + 4-Aminobutanal -> NADPH + 2 H+ + GABA | cytosol | 1.2.1.3 | BTUS_RS06425 and BTUS_RS08595 and BTUS_RS15230 and BTUS_RS11755 and BTUS_RS07745 and BTUS_RS05345 and BTUS_RS15765 and BTUS_RS04265 | -
rxn01851_c0: 4-aminobutanal:NAD+ 1-oxidoreductase | H2O + NAD + 4-Aminobutanal -> NADH + 2 H+ + GABA | cytosol | 1.2.1.-, 1.2.1.19, 1.2.1.3 | BTUS_RS06425 and BTUS_RS08595 and BTUS_RS15230 and BTUS_RS07745 and BTUS_RS11755 and BTUS_RS05345 and BTUS_RS15765 and BTUS_RS04265 | -
rxn00002_c0: Urea-1-carboxylate amidohydrolase | H2O + 3 H+ + Allophanate -> 2 CO2 + 2 NH3 | cytosol | 3.5.1.54 | BTUS_RS01865 and BTUS_RS14120 and BTUS_RS14115 and BTUS_RS01860 | -